De Novo Triacylglycerol Biosynthesis TG(i-22:0/12:0/16:0) (SMP0107784, PW108825)

Organism: Rattus norvegicus
Category: Metabolic

Description:
A triglyceride (TG, triacylglycerol, TAG, or triacylglyceride) is an ester derived from glycerol and three fatty acids. Triglycerides are the main constituents of body fat in humans and other animals, as well as vegetable fat. They are also present in the blood to enable the bidirectional transference of adipose fat and blood glucose from the liver, and are a major component of human skin oils (Wikipedia). De novo biosynthesis of triglycerides is also known as the phosphatidic acid pathway, and it is mainly associated with the liver and adipose tissue. All membrane-localized enzymes are coloured dark green in the image. First, dihydroxyacetone phosphate (or glycerone phosphate) from glycolysis is used by the cytosolic enzyme glycerol-3-phosphate dehydrogenase [NAD(+)] to synthesize sn-glycerol 3-phosphate. Second, the mitochondrial outer membrane enzyme glycerol-3-phosphate acyltransferase esterifies an acyl-group to the sn-1 position of sn-glycerol 3-phosphate to form 1-acyl-sn-glycerol 3-phosphate (lysophosphatidic acid or LPA). The next three steps are localized to the endoplasmic reticulum membrane. The enzyme 1-acyl-sn-glycerol-3-phosphate acyltransferase converts LPA into phosphatidic acid (1,2-diacyl-sn-glycerol 3-phosphate) by esterifying an acyl-group to the sn-2 position of the glycerol backbone. Next, magnesium-dependent phosphatidate phosphatase catalyzes the conversion of phosphatidic acid into diacylglycerol. Last, the enzyme diacylglycerol O-acyltransferase synthesizes triacylglycerol from diacylglycerol and a fatty acyl-CoA.

Reactions and transport:
1. NADH + Dihydroxyacetone phosphate + Hydrogen Ion => NAD + Glycerol 3-phosphate; catalysed by Glycerol-3-phosphate dehydrogenase [NAD(+)], cytoplasmic (Gpd1l)
2. Isodocosanoyl-CoA + Glycerol 3-phosphate => Coenzyme A + LPA(i-22:0/0:0); catalysed by Glycerol-3-phosphate acyltransferase 2, mitochondrial (Gpat2)
3. Transport: LPA(i-22:0/0:0) [Mitochondrial Outer Membrane] => LPA(i-22:0/0:0) [Endoplasmic Reticulum Membrane]
4. LPA(i-22:0/0:0) + Lauroyl-CoA => Coenzyme A + PA(i-22:0/12:0); catalysed by 1-acylglycerol-3-phosphate O-acyltransferase 1
5. Water + PA(i-22:0/12:0) => DG(i-22:0/12:0/0:0) + Phosphate; catalysed by Lipin 2
6. Palmityl-CoA + DG(i-22:0/12:0/0:0) => Coenzyme A + TG(i-22:0/12:0/16:0); catalysed by Diacylglycerol O-acyltransferase (Dgat1)

Linked pathways:
Glycolysis via Dihydroxyacetone phosphate

Proteins:
Glycerol-3-phosphate dehydrogenase [NAD(+)] (Gpd1l, D3ZAP9); Glycerol-3-phosphate acyltransferase 2, mitochondrial (Gpat2, D3ZI76); 1-acylglycerol-3-phosphate O-acyltransferase 1; Lipin 2; Diacylglycerol O-acyltransferase 1 (Dgat1, Q9ERM3)

Metabolites:
Coenzyme A; DG(i-22:0/12:0/0:0); Dihydroxyacetone phosphate; Glycerol 3-phosphate; Hydrogen Ion; Isodocosanoyl-CoA; LPA(i-22:0/0:0); Lauroyl-CoA; NAD; NADH; PA(i-22:0/12:0); Palmityl-CoA; Phosphate; TG(i-22:0/12:0/16:0); Water